Valine, leucine and isoleucine degradation in Rothia mucilaginosa ATCC 25296
Subsystem of 553201.3 (emmamglass/ProbioticsAndWomensHealth), a genome-scale metabolic model of Rothia mucilaginosa ATCC 25296. It holds 14 reactions and 7 genes.
The model file names no subsystems; reactions are grouped by the subsystem or pathway that their identifiers have in BiGG, VMH, KEGG or MetaCyc, so a group may be only a fragment of its pathway.
The model names genes by KEGG entries, such as rmu:RMDY18_15480. These are probably homologs, not this organism's own genes.

1. Propionyl-Coa Carboxylase, EC 6.4.1.3
   ATP + Propionyl-CoA + H2CO3 → D-methylmalonyl-CoA + ADP + Phosphate + H+  (cytosol)
   Genes: rmu:RMDY18_15480 or rmu:RMDY18_15360

2. Valine Transaminase, EC 2.6.1.42, 2.6.1.6
   L-Valine + 2-Oxoglutarate ⇌ L-Glutamate + 3-Methyl-2-oxobutanoate  (cytosol)
   Genes: rmu:RMDY18_07670

3. Isoleucine Transaminase, EC 2.6.1.42
   L-Isoleucine + 2-Oxoglutarate ⇌ L-Glutamate + 3MOP  (cytosol)
   Genes: rmu:RMDY18_07670

4. BRANCHED-CHAINAMINOTRANSFERLEU-RXN, EC 2.6.1.42, 2.6.1.6, 2.6.1.67
   L-Leucine + 2-Oxoglutarate ⇌ 4MOP + L-Glutamate  (cytosol)
   Genes: rmu:RMDY18_07670

5. 3-methyl-2-oxobutanoate dehydrogenase, 4-Methyl-2-oxopentanoate transforming, EC 1.2.4.4
   TPP + H+ + 4MOP ⇌ 3-Methyl-1-hydroxybutyl-TPP + CO2  (cytosol)
   Genes: stq:Spith_2022

6. 3-methyl-2-oxobutanoate dehydrogenase, 3-Methyl-2-oxopentanoate transforming, EC 1.2.4.4
   TPP + H+ + 3MOP ⇌ 2-Methyl-1-hydroxybutyl-TPP + CO2  (cytosol)
   Genes: stq:Spith_2022

7. 3-methyl-2-oxobutanoate dehydrogenase, EC 1.2.4.4
   TPP + H+ + 3-Methyl-2-oxobutanoate ⇌ CO2 + 2-Methyl-1-hydroxypropyl-TPP  (cytosol)
   Genes: stq:Spith_2022

8. 3-methyl-2-oxobutanoate dehydrogenase, 2-Methyl-1-hydroxypropyl-ThPP transforming, EC 1.2.4.4
   2-Methyl-1-hydroxypropyl-TPP + Lipoamide ⇌ TPP + S-(2-Methylpropionyl)-dihydrolipoamide  (cytosol)
   Genes: stq:Spith_2022

9. Isovaleryl-Coa Dehydrogenase, EC 1.3.8.4, 1.3.99.10, 1.3.99.3
   Isovaleryl-CoA + FAD ⇌ Dimethylacryloyl-CoA + FADH2  (cytosol)
   Genes: tgl:HFZ77_04825

10. Enoyl-Coa Hydratase, 3-Hydroxyisovaleryl-Coa Forming, EC 4.2.1.17
   H2O + Dimethylacryloyl-CoA ⇌ 3-Hydroxyisovaleryl-CoA  (cytosol)
   Genes: dex:HWD60_13890

11. 3-Hydroxy-2-methylpropanoate:NAD+ oxidoreductase, EC 1.1.1.31, 1.1.1.35
   (2R)-3-hydroxy-2-methylpropanoate + NAD ⇌ (2S)-2-methyl-3-oxopropanoate + NADH + H+  (cytosol)
   Genes: rhj:HZY79_16025

12. (S)-3-Hydroxyisobutyryl-CoA hydro-lyase, EC 4.2.1.17
   Methacrylyl-CoA + H2O ⇌ (S)-3-Hydroxyisobutyryl-CoA  (cytosol)
   Genes: dex:HWD60_13890

13. Unsaturated Acyl-Coa Hydratase, EC 4.2.1.17
   2-methyl-3-hydroxy-butyryl-CoA ⇌ Tiglyl-CoA + H2O  (cytosol)
   Genes: dex:HWD60_13890

14. (S)-3-Hydroxy-3-Methylglutaryl-Coa Hydro-Lyase (Trans-3-Methylglutaconyl-Coa-Forming), EC 4.2.1.18
   HMG-CoA ⇌ 3-Methylglutaconyl-CoA + H2O  (cytosol)

Genes: rmu:RMDY18_15480, rmu:RMDY18_15360, rmu:RMDY18_07670, stq:Spith_2022, tgl:HFZ77_04825, rhj:HZY79_16025, dex:HWD60_13890